# Cardiolipin Biosynthesis CL(i-16:0/i-16:0/i-18:0/24:0) (SMP0450474, PW467658)

Organism: Homo sapiens
Category: Metabolite Pathway / Metabolic

## Summary
Cardiolipin (CL) is an important component of the inner mitochondrial membrane where it constitutes about 20% of the total lipid composition. It is essential for the optimal function of numerous enzymes that are involved in mitochondrial energy metabolism (Wikipedia). Cardiolipin biosynthesis occurs mainly in the mitochondria, but there also exists an alternative synthesis route for CDP-diacylglycerol that takes place in the endoplasmic reticulum. This second route may supplement this pathway. All membrane-localized enzymes are coloured dark green in the image. First, dihydroxyacetone phosphate (or glycerone phosphate) from glycolysis is used by the cytosolic enzyme glycerol-3-phosphate dehydrogenase [NAD(+)] to synthesize sn-glycerol 3-phosphate. Second, the mitochondrial outer membrane enzyme glycerol-3-phosphate acyltransferase esterifies an acyl-group to the sn-1 position of sn-glycerol 3-phosphate to form 1-acyl-sn-glycerol 3-phosphate (lysophosphatidic acid or LPA). Third, the enzyme 1-acyl-sn-glycerol-3-phosphate acyltransferase converts LPA into phosphatidic acid (PA or 1,2-diacyl-sn-glycerol 3-phosphate) by esterifying an acyl-group to the sn-2 position of the glycerol backbone. PA is then transferred to the inner mitochondrial membrane to continue cardiolipin synthesis. Fourth, magnesium-dependent phosphatidate cytidylyltransferase catalyzes the conversion of PA into CDP-diacylglycerol. Fifth, CDP-diacylglycerol--glycerol-3-phosphate 3-phosphatidyltransferase synthesizes phosphatidylglycerophosphate (PGP). Sixth, phosphatidylglycerophosphatase and protein-tyrosine phosphatase dephosphorylates PGP to form phosphatidylglycerol (PG). Last, cardiolipin synthase catalyzes the synthesis of cardiolipin by transferring a phosphatidyl group from a second CDP-diacylglycerol to PG. It requires a divalent metal cation cofactor.

## Reactions among these elements
1. Dihydroxyacetone phosphate + NADH => Glycerol 3-phosphate + NAD; catalysed by Glycerol-3-phosphate dehydrogenase [NAD(+)], cytoplasmic (GPD1)

## Proteins
Glycerol-3-phosphate dehydrogenase [NAD(+)], cytoplasmic (GPD1, P21695); 1-Acyl-sn-glycerol-3-phosphate acyltransferase epsilon (AGPAT5, Q9NUQ2); Phosphatidate cytidylyltransferase 2 (CDS2, O95674); CDP-diacylglycerol--glycerol-3-phosphate 3-phosphatidyltransferase, mitochondrial (PGS1, Q32NB8); Phosphatidylglycerophosphatase and protein-tyrosine phosphatase 1 (PTPMT1, Q8WUK0); Cardiolipin synthase (CRLS1, Q9UJA2); Glycerol-3-phosphate acyltransferase

## Genes in the diagram
GPAM

## Metabolites
CDP-DG(i-16:0/i-16:0); Coenzyme A; Cytidine monophosphate; Cytidine triphosphate; Dihydroxyacetone phosphate; Glycerol 3-phosphate; Hydrogen Ion; Isohexadecanoyl-CoA; NAD; NADH; PG(16:0/16:0); Phosphate; Pyrophosphate; Water

## References
PMID 16678169, PMID 21173190, PMID 22409430, PMID 18238778, PMID 16460752, PMID 24549054, PMID 7772607, PMID 14702039, PMID 17974005